Pathway: Metabolic pathways - Mannheimia varigena USDA-ARS-USMARC-1388 (part 4 of 5)
KEGG pathway mve01100
Organism: Mannheimia varigena USDA-ARS-USMARC-1388 (Prokaryotes > Bacteria > other Gammaproteobacteria > Mannheimia)
Genes are placed on KEGG's reference pathway by orthology. The organism may not use every step.
Only part of this genome's gene assignments is listed here.

Further reactions:
1,6-Anhydro-N-acetyl-beta-muramate <=> N-Acetylmuramic acid 6-phosphate. ATP + 1,6-Anhydro-N-acetyl-beta-muramate + H2O <=> ADP + N-Acetylmuramic acid 6-phosphate (R12755, EC 2.7.1.170). Catalysed by anhydro-N-acetylmuramic acid kinase: X875_7410.
O-Phospho-L-serine <=> L-Serine. O-Phospho-L-serine + H2O <=> L-Serine + Orthophosphate (R00582, EC 3.1.3.3). Catalysed by phosphoserine phosphatase: X875_4470.
Phenylpyruvate <=> L-Phenylalanine. L-Phenylalanine + 2-Oxoglutarate <=> Phenylpyruvate + L-Glutamate (R00694, EC 2.6.1.1, 2.6.1.9). Catalysed by aspartate aminotransferase: X875_10700; histidinol-phosphate aminotransferase: X875_18290.
Phosphatidylserine <=> Phosphatidylethanolamine. Phosphatidylserine <=> Phosphatidylethanolamine + CO2 (R02055, EC 4.1.1.65). Catalysed by phosphatidylserine decarboxylase: X875_3010.
L-Ornithine <=> D-Ornithine (R00672, EC 5.1.1.10). Catalysed by amino-acid racemase: X875_3360.
N-Acetyl-D-glucosamine <=> N-Acetyl-D-glucosamine 6-phosphate. ATP + N-Acetyl-D-glucosamine <=> ADP + N-Acetyl-D-glucosamine 6-phosphate (R01201, EC 2.7.1.59). Catalysed by N-acetylglucosamine kinase: X875_7790.
gamma-L-Glutamyl-L-cysteine <=> Glutathione. ATP + gamma-L-Glutamyl-L-cysteine + Glycine <=> ADP + Orthophosphate + Glutathione (R00497, EC 6.3.2.3). Catalysed by glutamate---cysteine ligase / glutathione synthase: X875_3000.
Starch <=> D-Glucose 1-phosphate. Starch + Orthophosphate <=> Amylose + D-Glucose 1-phosphate (R02111, EC 2.4.1.1). Catalysed by 4-alpha-glucanotransferase: X875_5130.
UDP-N-acetyl-D-mannosamine <=> UDP-N-acetyl-D-mannosaminouronate. UDP-N-acetyl-D-mannosamine + 2 NAD+ + H2O <=> UDP-N-acetyl-D-mannosaminouronate + 2 NADH + 2 H+ (R03317, EC 1.1.1.336). Catalysed by UDP-N-acetyl-D-mannosaminuronic acid dehydrogenase: X875_1770.
2-Oxoadipate <=> Glutaryl-CoA. 2-Oxoadipate + CoA + NAD+ <=> Glutaryl-CoA + CO2 + NADH + H+ (R01933, EC 1.2.1.-). Catalysed by dihydrolipoyl dehydrogenase: X875_12050; 2-oxoglutarate dehydrogenase E2 component (dihydrolipoamide succinyltransferase): X875_9620.
Malonyl-[acyl-carrier protein] + Hexadecanoyl-[acp] <=> 3-Oxostearoyl-[acp]. Hexadecanoyl-[acp] + Malonyl-[acyl-carrier protein] <=> 3-Oxostearoyl-[acp] + Acyl-carrier protein + CO2 (R07762, EC 2.3.1.41). Catalysed by 3-oxoacyl-[acyl-carrier-protein] synthase I: X875_15180.
3-Oxostearoyl-[acp] <=> (3R)-3-Hydroxyoctadecanoyl-[acyl-carrier protein]. 3-Oxostearoyl-[acp] + NADPH + H+ <=> (3R)-3-Hydroxyoctadecanoyl-[acyl-carrier protein] + NADP+ (R07763, EC 1.1.1.100). Catalysed by 3-oxoacyl-[acyl-carrier protein] reductase: X875_2200.
(2E)-Octadecenoyl-[acp] <=> Octadecanoyl-[acyl-carrier protein]. (2E)-Octadecenoyl-[acp] + NADH + H+ <=> Octadecanoyl-[acyl-carrier protein] + NAD+ (R07765, EC 1.3.1.9). Catalysed by enoyl-[acyl-carrier protein] reductase I: X875_10010.
Pantetheine 4'-phosphate <=> Dephospho-CoA. Dephospho-CoA + H2O <=> Pantetheine 4'-phosphate + AMP (R03036, EC 3.6.1.9). Catalysed by nucleoside triphosphate diphosphatase: X875_10670.
Butanoyl-CoA <=> Acetoacetyl-CoA. Butanoyl-CoA + Acetoacetate <=> Butanoic acid + Acetoacetyl-CoA (R01365, EC 2.8.3.9). Catalysed by acetate CoA/acetoacetate CoA-transferase alpha subunit: X875_13710; acetate CoA/acetoacetate CoA-transferase beta subunit: X875_13720.
Acetoacetyl-CoA <=> Acetoacetate. Acetoacetyl-CoA + Acetate <=> Acetoacetate + Acetyl-CoA (R01359, EC 2.8.3.8). Catalysed by acetate CoA/acetoacetate CoA-transferase alpha subunit: X875_13710; acetate CoA/acetoacetate CoA-transferase beta subunit: X875_13720.
Propanoyl-CoA <=> Propanoyl phosphate. Propanoyl-CoA + Orthophosphate <=> Propanoyl phosphate + CoA (R00921, EC 2.3.1.8). Catalysed by phosphate acetyltransferase: X875_11000.
Fumarate <=> L-Aspartate. L-Aspartate <=> Fumarate + Ammonia (R00490, EC 4.3.1.1). Catalysed by aspartate ammonia-lyase: X875_4920.
(4R)-4-Hydroxy-2-oxoglutarate <=> L-erythro-4-Hydroxyglutamate. L-erythro-4-Hydroxyglutamate + 2-Oxoglutarate <=> (4R)-4-Hydroxy-2-oxoglutarate + L-Glutamate (R05052, EC 2.6.1.1). Catalysed by aspartate aminotransferase: X875_10700.
Glycolaldehyde <=> Glycolate. Glycolaldehyde + NAD+ + H2O <=> Glycolate + NADH + H+ (R01333, EC 1.2.1.21). Catalysed by lactaldehyde dehydrogenase / glycolaldehyde dehydrogenase: X875_430.
Pyridoxine <=> Pyridoxine phosphate. ATP + Pyridoxine <=> ADP + Pyridoxine phosphate (R01909, EC 2.7.1.35). Catalysed by pyridoxine kinase: X875_1330.
Ammonia <=> Carbamoyl phosphate. ATP + Ammonia + HCO3- <=> ADP + Carbamoyl phosphate + H2O (R00150, EC 2.7.2.2). Catalysed by carbamate kinase: X875_8770.
L-Aspartate <=> D-Aspartate (R00491, EC 5.1.1.13). Catalysed by aspartate racemase: X875_12680.
Acetaldehyde <=> Acetate. Acetaldehyde + NAD+ + H2O <=> Acetate + NADH + H+ (R00710, EC 1.2.1.3). Catalysed by aldehyde dehydrogenase (NAD+): X875_3380.
Methylglyoxal <=> Pyruvate. Methylglyoxal + NAD+ + H2O <=> Pyruvate + NADH + H+ (R00203, EC 1.2.1.22). Catalysed by lactaldehyde dehydrogenase / glycolaldehyde dehydrogenase: X875_430.
Acetyl phosphate <=> Acetate. Acetyl phosphate + H2O <=> Acetate + Orthophosphate (R00317, EC 3.6.1.7). Catalysed by acylphosphatase: X875_16570.
Pyruvate <=> Acetyl-CoA. Pyruvate + CoA + NAD+ <=> Acetyl-CoA + CO2 + NADH + H+ (R00209, EC 1.2.1.104). Catalysed by pyruvate dehydrogenase E1 component: X875_12070; dihydrolipoyl dehydrogenase: X875_12050; pyruvate dehydrogenase E2 component (dihydrolipoyllysine-residue acetyltransferase): X875_12060.
Pyruvate <=> Acetyl-CoA. Acetyl-CoA + Formate <=> CoA + Pyruvate (R00212, EC 2.3.1.54). Catalysed by formate C-acetyltransferase: X875_15870.
Pyruvate <=> L-Cysteine. L-Cysteine + H2O <=> Hydrogen sulfide + Pyruvate + Ammonia (R00782, EC 4.4.1.13). Catalysed by cysteine-S-conjugate beta-lyase: X875_6800.
L-Cystine <=> Thiocysteine. L-Cystine + H2O <=> Pyruvate + Ammonia + Thiocysteine (R02408, EC 4.4.1.13). Catalysed by cysteine-S-conjugate beta-lyase: X875_6800.
L-Cysteate <=> 3-Sulfopyruvate. L-Cysteate + 2-Oxoglutarate <=> 3-Sulfopyruvate + L-Glutamate (R02433, EC 2.6.1.1). Catalysed by aspartate aminotransferase: X875_10700.
D-Alanine <=> D-Alanyl-D-alanine. ATP + 2 D-Alanine <=> ADP + Orthophosphate + D-Alanyl-D-alanine (R01150, EC 6.3.2.4). Catalysed by D-alanine-D-alanine ligase: X875_3550.
L-Cysteine <=> D-Cysteine (R00903, EC 5.1.1.10). Catalysed by amino-acid racemase: X875_3360.
3-Sulfinylpyruvate <=> 3-Sulfino-L-alanine. 3-Sulfino-L-alanine + 2-Oxoglutarate <=> 3-Sulfinylpyruvate + L-Glutamate (R02619, EC 2.6.1.1). Catalysed by aspartate aminotransferase: X875_10700.
L-Cysteine + [Enzyme]-cysteine <=> [Enzyme]-S-sulfanylcysteine. [Enzyme]-cysteine + L-Cysteine <=> [Enzyme]-S-sulfanylcysteine + L-Alanine (R07460, EC 2.8.1.7). Catalysed by cysteine desulfurase: X875_7530.
Mercaptopyruvate <=> L-Cysteine. L-Cysteine + 2-Oxoglutarate <=> Mercaptopyruvate + Glutamate (R00896, EC 2.6.1.1). Catalysed by aspartate aminotransferase: X875_10700.
Phosphoenolpyruvate <=> Pyruvate. Nucleoside triphosphate + Pyruvate <=> NDP + Phosphoenolpyruvate (R02320, EC 2.7.1.40). Catalysed by pyruvate kinase: X875_14870.
Oxaloacetate <=> Pyruvate. Oxaloacetate + 2 Sodium cation <=> Pyruvate + CO2 + 2 Sodium cation (R12212, EC 7.2.4.2). Catalysed by oxaloacetate decarboxylase (Na+ extruding) subunit alpha: X875_17100; oxaloacetate decarboxylase (Na+ extruding) subunit gamma: X875_17090; carboxybiotin decarboxylase: X875_17110.
2-Oxoglutarate <=> Succinyl-CoA. 2-Oxoglutarate + CoA + NAD+ <=> Succinyl-CoA + CO2 + NADH + H+ (R08549, EC 1.2.1.105). Catalysed by 2-oxoglutarate dehydrogenase E1 component: X875_9630; dihydrolipoyl dehydrogenase: X875_12050; 2-oxoglutarate dehydrogenase E2 component (dihydrolipoamide succinyltransferase): X875_9620.
L-Glutamine <=> D-Glutamine (R00579, EC 5.1.1.10). Catalysed by amino-acid racemase: X875_3360.
(S)-Methylmalonate semialdehyde <=> Methylmalonate. (S)-Methylmalonate semialdehyde + NAD+ + H2O <=> Methylmalonate + NADH + H+ (R03869, EC 1.2.1.3). Catalysed by aldehyde dehydrogenase (NAD+): X875_3380.
4-Hydroxyphenylacetate <=> 3,4-Dihydroxyphenylacetate. 4-Hydroxyphenylacetate + Oxygen + NADH + H+ <=> 3,4-Dihydroxyphenylacetate + NAD+ + H2O (R02698, EC 1.14.14.9). Catalysed by flavin reductase (NADH): X875_4960.
Itaconate <=> Itaconyl-CoA. ATP + Itaconate + CoA <=> ADP + Orthophosphate + Itaconyl-CoA (R02404, EC 6.2.1.5). Catalysed by succinyl-CoA synthetase alpha subunit: X875_9600; succinyl-CoA synthetase beta subunit: X875_9610.
GTP <=> GMP. GTP + H2O <=> GMP + Diphosphate (R00426, EC 3.6.1.9). Catalysed by nucleoside triphosphate diphosphatase: X875_10670.
GTP <=> Guanosine 3'-diphosphate 5'-triphosphate. ATP + GTP <=> AMP + Guanosine 3'-diphosphate 5'-triphosphate (R00429, EC 2.7.6.5). Catalysed by GTP pyrophosphokinase: X875_7290; GTP diphosphokinase / guanosine-3',5'-bis(diphosphate) 3'-diphosphatase: X875_17900.
Guanosine 3',5'-bis(diphosphate) <=> GDP. Guanosine 3',5'-bis(diphosphate) + H2O <=> GDP + Diphosphate (R00336, EC 3.1.7.2). Catalysed by GTP diphosphokinase / guanosine-3',5'-bis(diphosphate) 3'-diphosphatase: X875_17900.
GDP <=> GTP. GTP + Pyruvate <=> GDP + Phosphoenolpyruvate (R00430, EC 2.7.1.40). Catalysed by pyruvate kinase: X875_14870.
Xanthosine 5'-phosphate <=> Xanthosine. Xanthosine 5'-phosphate + H2O <=> Xanthosine + Orthophosphate (R02719, EC 3.1.3.5). Catalysed by 5'/3'-nucleotidase: X875_2930.
Xanthosine <=> Xanthine. Xanthosine + Orthophosphate <=> Xanthine + alpha-D-Ribose 1-phosphate (R02297, EC 2.4.2.1). Catalysed by purine-nucleoside phosphorylase: X875_5630.
dGTP <=> dGMP. dGTP + H2O <=> dGMP + Diphosphate (R01855, EC 3.6.1.-). Catalysed by XTP/dITP diphosphohydrolase: X875_9720.
Deoxyguanosine <=> dGMP. dGMP + H2O <=> Deoxyguanosine + Orthophosphate (R01968, EC 3.1.3.5). Catalysed by 5'/3'-nucleotidase: X875_2930.
Deoxyguanosine <=> Guanine. Deoxyguanosine + Orthophosphate <=> Guanine + 2-Deoxy-D-ribose 1-phosphate (R01969, EC 2.4.2.1). Catalysed by purine-nucleoside phosphorylase: X875_5630.
Tetrahydrofolate <=> 10-Formyltetrahydrofolate. 10-Formyltetrahydrofolate + H2O <=> Formate + Tetrahydrofolate (R00944, EC 3.5.1.10). Catalysed by formyltetrahydrofolate deformylase: X875_9320.
Folinic acid <=> 5,10-Methenyltetrahydrofolate. ATP + Folinic acid + H+ <=> ADP + Orthophosphate + 5,10-Methenyltetrahydrofolate (R02301, EC 6.3.3.2). Catalysed by 5-formyltetrahydrofolate cyclo-ligase: X875_3820.
Thiosulfate <=> Sulfite. Thiosulfate + Cyanide ion <=> Sulfite + Thiocyanate (R01931, EC 2.8.1.1). Catalysed by thiosulfate sulfurtransferase: X875_15090.
P1,P4-Bis(5'-adenosyl)tetraphosphate <=> ADP. P1,P4-Bis(5'-adenosyl)tetraphosphate + H2O <=> 2 ADP (R00125, EC 3.6.1.41). Catalysed by bis(5'-nucleosyl)-tetraphosphatase (symmetrical): X875_9990.
AMP <=> Adenine. AMP + H2O <=> Adenine + D-Ribose 5-phosphate (R00182, EC 3.2.2.4). Catalysed by pyrimidine/purine-5'-nucleotide nucleosidase: X875_5280.
Adenosine <=> Adenine. Adenosine + Orthophosphate <=> Adenine + alpha-D-Ribose 1-phosphate (R01561, EC 2.4.2.1). Catalysed by purine-nucleoside phosphorylase: X875_5630.
ATP <=> AMP. ATP + H2O <=> AMP + Diphosphate (R00087, EC 3.6.1.9). Catalysed by nucleoside triphosphate diphosphatase: X875_10670.
3',5'-Cyclic AMP <=> AMP. 3',5'-Cyclic AMP + H2O <=> AMP (R00191, EC 3.1.4.53). Catalysed by 3',5'-cyclic-AMP phosphodiesterase: X875_18540.
dATP <=> dADP. dATP + Pyruvate <=> dADP + Phosphoenolpyruvate (R01138, EC 2.7.1.40). Catalysed by pyruvate kinase: X875_14870.
dADP <=> dAMP. ATP + dAMP <=> ADP + dADP (R01547, EC 2.7.4.3). Catalysed by adenylate kinase: X875_15780.
dAMP <=> Deoxyadenosine. dAMP + H2O <=> Deoxyadenosine + Orthophosphate (R02088, EC 3.1.3.5). Catalysed by 5'/3'-nucleotidase: X875_2930.
Deoxyadenosine <=> Adenine. Deoxyadenosine + Orthophosphate <=> Adenine + 2-Deoxy-D-ribose 1-phosphate (R02557, EC 2.4.2.1). Catalysed by purine-nucleoside phosphorylase: X875_5630.
Dimethyl sulfide <=> Dimethyl sulfoxide. Dimethyl sulfide + Menaquinone + H2O <=> Dimethyl sulfoxide + Menaquinol (R09501, EC 1.8.5.3). Catalysed by anaerobic dimethyl sulfoxide reductase subunit A: X875_13910, X875_5670; anaerobic dimethyl sulfoxide reductase subunit B: X875_13900, X875_5680; anaerobic dimethyl sulfoxide reductase subunit C: X875_13890, X875_5690.
Inosine <=> Hypoxanthine. Inosine + H2O <=> Hypoxanthine + D-Ribose (R01770, EC 3.2.2.2). Catalysed by inosine/uridine nucleosidase: X875_70.
Hypoxanthine <=> Deoxyinosine. Deoxyinosine + Orthophosphate <=> Hypoxanthine + 2-Deoxy-D-ribose 1-phosphate (R02748, EC 2.4.2.1). Catalysed by purine-nucleoside phosphorylase: X875_5630.
Dimethylallyl diphosphate <=> tRNA containing 6-isopentenyladenosine. Dimethylallyl diphosphate + tRNA adenine <=> Diphosphate + tRNA containing 6-isopentenyladenosine (R01122, EC 2.5.1.75). Catalysed by tRNA dimethylallyltransferase: X875_2130.
3-Methyl-2-oxobutanoic acid <=> L-Valine. L-Valine + Pyruvate <=> 3-Methyl-2-oxobutanoic acid + L-Alanine (R01215, EC 2.6.1.66). Catalysed by alanine-synthesizing transaminase: X875_5450.
2-Oxobutanoate <=> Propanoyl-CoA. 2-Oxobutanoate + CoA <=> Propanoyl-CoA + Formate (R06987, EC 2.3.1.54). Catalysed by formate C-acetyltransferase: X875_15870.
alpha-D-Glucose <=> D-Fructose (R00878, EC 5.3.1.5). Catalysed by xylose isomerase: X875_19620.
D-Fructose <=> D-Fructose 6-phosphate. ATP + D-Fructose <=> ADP + D-Fructose 6-phosphate (R00760, EC 2.7.1.4). Catalysed by fructokinase: X875_17950.
D-Fructose 1-phosphate <=> Glycerone phosphate. D-Fructose 1-phosphate <=> Glycerone phosphate + D-Glyceraldehyde (R02568, EC 4.1.2.13). Catalysed by fructose-bisphosphate aldolase, class II: X875_14510.
D-Fructose 1-phosphate <=> D-Fructose 1,6-bisphosphate. ATP + D-Fructose 1-phosphate <=> ADP + D-Fructose 1,6-bisphosphate (R13203, EC 2.7.1.56). Catalysed by 1-phosphofructokinase: X875_13000.
D-Mannose <=> D-Mannose 6-phosphate. Protein N(pi)-phospho-L-histidine + D-Mannose <=> Protein histidine + D-Mannose 6-phosphate (R02630, EC 2.7.1.191). Catalysed by mannose PTS system EIIAB component: X875_2990; mannose PTS system EIIC component: X875_2980; mannose PTS system EIID component: X875_2970.
D-Fructose <=> D-Fructose 1-phosphate. Protein N(pi)-phospho-L-histidine + D-Fructose <=> Protein histidine + D-Fructose 1-phosphate (R03232, EC 2.7.1.202). Catalysed by fructose PTS system EIIBC or EIIC component: X875_13010.
alpha-D-Glucose <=> beta-D-Glucose (R01602, EC 5.1.3.3). Catalysed by aldose 1-epimerase: X875_14160.
alpha-D-Glucose 6-phosphate <=> alpha-D-Glucose. Protein N(pi)-phospho-L-histidine + D-Glucose <=> Protein histidine + alpha-D-Glucose 6-phosphate (R02738, EC 2.7.1.199). Catalysed by sugar PTS system EIIA component: X875_17970.
CTP <=> CMP. CTP + H2O <=> CMP + Diphosphate (R00515, EC 3.6.1.9). Catalysed by nucleoside triphosphate diphosphatase: X875_10670.
CMP <=> Cytosine. CMP + H2O <=> Cytosine + D-Ribose 5-phosphate (R00510, EC 3.2.2.10). Catalysed by pyrimidine/purine-5'-nucleotide nucleosidase: X875_5280.
CMP <=> Cytidine. CMP + H2O <=> Cytidine + Orthophosphate (R00511, EC 3.1.3.5, 3.1.3.-). Catalysed by 5'/3'-nucleotidase: X875_2930; pyrimidine 5'-nucleotidase: X875_4100.
Cytidine <=> Uridine. Cytidine + H2O <=> Uridine + Ammonia (R01878, EC 3.5.4.5). Catalysed by cytidine deaminase: X875_6210.
Uridine <=> Uracil. Uridine + H2O <=> Uracil + D-Ribose (R01080, EC 3.2.2.3). Catalysed by inosine/uridine nucleosidase: X875_70.
Uracil <=> Pseudouridine 5'-phosphate. Uracil + D-Ribose 5-phosphate <=> Pseudouridine 5'-phosphate + H2O (R01055, EC 4.2.1.70). Catalysed by pseudouridylate synthase: X875_50.
CMP <=> Cytidine. ATP + Cytidine <=> ADP + CMP (R00513, EC 2.7.1.48). Catalysed by uridine kinase: X875_7670.
CMP <=> Cytidine. UTP + Cytidine <=> UDP + CMP (R00516). Catalysed by uridine kinase: X875_7670.
CMP <=> Cytidine. GTP + Cytidine <=> GDP + CMP (R00517, EC 2.7.1.48). Catalysed by uridine kinase: X875_7670.
CMP <=> Cytidine. dATP + Cytidine <=> dADP + CMP (R01548). Catalysed by uridine kinase: X875_7670.
CMP <=> Cytidine. dGTP + Cytidine <=> dGDP + CMP (R02091). Catalysed by uridine kinase: X875_7670.
CMP <=> Cytidine. dCTP + Cytidine <=> dCDP + CMP (R02371). Catalysed by uridine kinase: X875_7670.
CMP <=> Cytidine. dUTP + Cytidine <=> dUDP + CMP (R02372). Catalysed by uridine kinase: X875_7670.
dCTP <=> dUTP. dCTP + H2O <=> dUTP + Ammonia (R02325, EC 3.5.4.13). Catalysed by dCTP deaminase: X875_7660.
dUDP <=> dUMP. ATP + dUMP <=> ADP + dUDP (R02098, EC 2.7.4.9). Catalysed by dTMP kinase: X875_1930.
Glutaconyl-1-CoA <=> Crotonoyl-CoA. Glutaconyl-1-CoA <=> Crotonoyl-CoA + CO2 (R03028, EC 1.3.8.6, 7.2.4.5). Catalysed by carboxybiotin decarboxylase: X875_17110.
L-Serine <=> D-Serine (R00589, EC 5.1.1.10). Catalysed by amino-acid racemase: X875_3360.
L-Serine <=> 5,10-Methylenetetrahydromethanopterin. L-Serine + 5,6,7,8-Tetrahydromethanopterin <=> 5,10-Methylenetetrahydromethanopterin + Glycine + H2O (R09099, EC 2.1.2.1). Catalysed by glycine hydroxymethyltransferase: X875_15390.
Chitobiose <=> N-Acetyl-D-glucosamine. Chitobiose + H2O <=> 2 N-Acetyl-D-glucosamine (R00022, EC 3.2.1.52). Catalysed by beta-N-acetylhexosaminidase: X875_13990.
Uroporphyrinogen I <=> Coproporphyrinogen I. Uroporphyrinogen I <=> Coproporphyrinogen I + 4 CO2 (R04972, EC 4.1.1.37). Catalysed by uroporphyrinogen decarboxylase: X875_3790.
Hydroxyproline <=> L-1-Pyrroline-3-hydroxy-5-carboxylate. Hydroxyproline + NAD+ <=> L-1-Pyrroline-3-hydroxy-5-carboxylate + NADH + H+ (R03291, EC 1.5.1.2). Catalysed by pyrroline-5-carboxylate reductase: X875_3970.
Hydroxyproline <=> L-1-Pyrroline-3-hydroxy-5-carboxylate. Hydroxyproline + NADP+ <=> L-1-Pyrroline-3-hydroxy-5-carboxylate + NADPH + H+ (R03293, EC 1.5.1.2). Catalysed by pyrroline-5-carboxylate reductase: X875_3970.
UMP <=> UTP. UTP + H2O <=> UMP + Diphosphate (R00662, EC 3.6.1.9). Catalysed by nucleoside triphosphate diphosphatase: X875_10670.
UMP <=> Uridine. UMP + H2O <=> Uridine + Orthophosphate (R00963, EC 3.1.3.5, 3.1.3.-). Catalysed by 5'/3'-nucleotidase: X875_2930; pyrimidine 5'-nucleotidase: X875_4100.
UMP <=> Uracil. UMP + Diphosphate <=> Uracil + 5-Phospho-alpha-D-ribose 1-diphosphate (R00966, EC 2.4.2.9). Catalysed by uracil phosphoribosyltransferase: X875_7220; pyrimidine operon attenuation protein / uracil phosphoribosyltransferase: X875_7250.
UMP <=> Uridine. UTP + Uridine <=> UDP + UMP (R00967). Catalysed by uridine kinase: X875_7670.
UMP <=> Uridine. GTP + Uridine <=> GDP + UMP (R00968, EC 2.7.1.48). Catalysed by uridine kinase: X875_7670.
UMP <=> Uridine. ITP + Uridine <=> IDP + UMP (R00970). Catalysed by uridine kinase: X875_7670.
UMP <=> Uridine. dGTP + Uridine <=> dGDP + UMP (R01880). Catalysed by uridine kinase: X875_7670.
UMP <=> Uridine. dTTP + Uridine <=> dTDP + UMP (R02097). Catalysed by uridine kinase: X875_7670.
UMP <=> Uridine. dCTP + Uridine <=> dCDP + UMP (R02327). Catalysed by uridine kinase: X875_7670.
UMP <=> Uridine. dUTP + Uridine <=> dUDP + UMP (R02332). Catalysed by uridine kinase: X875_7670.
UMP <=> Uracil. UMP + H2O <=> Uracil + D-Ribose 5-phosphate (R12955, EC 3.2.2.10). Catalysed by pyrimidine/purine-5'-nucleotide nucleosidase: X875_5280.
Thiamin diphosphate <=> Thiamin monophosphate. Thiamin diphosphate + H2O <=> Thiamin monophosphate + Orthophosphate (R00615, EC 3.6.1.-). Catalysed by ribosome biogenesis GTPase / thiamine phosphate phosphatase: X875_4080.
Thiamin diphosphate <=> Thiamin triphosphate. Thiamin diphosphate + ADP <=> Thiamin triphosphate + AMP (R11319, EC 2.7.4.3). Catalysed by adenylate kinase: X875_15780.
Inositol 1-phosphate <=> myo-Inositol. Inositol 1-phosphate + H2O <=> myo-Inositol + Orthophosphate (R01185, EC 3.1.3.25). Catalysed by myo-inositol-1(or 4)-monophosphatase: X875_4800.
myo-Inositol <=> 2,4,6/3,5-Pentahydroxycyclohexanone. myo-Inositol + NAD+ <=> 2,4,6/3,5-Pentahydroxycyclohexanone + NADH + H+ (R01183, EC 1.1.1.18). Catalysed by myo-inositol 2-dehydrogenase / D-chiro-inositol 1-dehydrogenase: X875_19340.
2-Polyprenyl-6-methoxy-1,4-benzoquinone <=> 2-Polyprenyl-3-methyl-6-methoxy-1,4-benzoquinone. 2-Polyprenyl-6-methoxy-1,4-benzoquinone + S-Adenosyl-L-methionine <=> 2-Polyprenyl-3-methyl-6-methoxy-1,4-benzoquinone + S-Adenosyl-L-homocysteine (R08774). Catalysed by demethylmenaquinone methyltransferase / 2-methoxy-6-polyprenyl-1,4-benzoquinol methylase: X875_2730.
Links Ubiquinol and Ubiquinone. 2 Ubiquinol + Oxygen + 4 H+ <=> 2 Ubiquinone + 2 H2O + 4 H+ (R11325, EC 7.1.1.7). Catalysed by cytochrome bd ubiquinol oxidase subunit I: X875_6440; cytochrome bd ubiquinol oxidase subunit II: X875_6450.
meso-2,6-Diaminoheptanedioate <=> UDP-N-acetylmuramoyl-L-alanyl-gamma-D-glutamyl-meso-2,6-diaminopimelate. ATP + UDP-N-acetylmuramoyl-L-alanyl-D-glutamate + meso-2,6-Diaminoheptanedioate <=> ADP + Orthophosphate + UDP-N-acetylmuramoyl-L-alanyl-gamma-D-glutamyl-meso-2,6-diaminopimelate (R02788, EC 6.3.2.13). Catalysed by UDP-N-acetylmuramoyl-L-alanyl-D-glutamate--2,6-diaminopimelate ligase: X875_3630.
UDP-N-acetylmuramoyl-L-alanyl-gamma-D-glutamyl-meso-2,6-diaminopimelate <=> UDP-N-acetylmuramoyl-L-alanyl-D-glutamyl-6-carboxy-L-lysyl-D-alanyl-D-alanine. ATP + UDP-N-acetylmuramoyl-L-alanyl-gamma-D-glutamyl-meso-2,6-diaminopimelate + D-Alanyl-D-alanine <=> ADP + Orthophosphate + UDP-N-acetylmuramoyl-L-alanyl-D-glutamyl-6-carboxy-L-lysyl-D-alanyl-D-alanine (R04617, EC 6.3.2.10). Catalysed by UDP-N-acetylmuramoyl-tripeptide--D-alanyl-D-alanine ligase: X875_3610.
UDP-N-acetylmuramoyl-L-alanyl-D-glutamyl-6-carboxy-L-lysyl-D-alanyl-D-alanine <=> Undecaprenyl-diphospho-N-acetylmuramoyl-L-alanyl-D-glutamyl-meso-2,6-diaminopimeloyl-D-alanyl-D-alanine. UDP-N-acetylmuramoyl-L-alanyl-D-glutamyl-6-carboxy-L-lysyl-D-alanyl-D-alanine + di-trans,poly-cis-Undecaprenyl phosphate <=> UMP + Undecaprenyl-diphospho-N-acetylmuramoyl-L-alanyl-D-glutamyl-meso-2,6-diaminopimeloyl-D-alanyl-D-alanine (R05630, EC 2.7.8.13). Catalysed by phospho-N-acetylmuramoyl-pentapeptide-transferase: X875_3600.
Undecaprenyl-diphospho-N-acetylmuramoyl-L-alanyl-D-glutamyl-meso-2,6-diaminopimeloyl-D-alanyl-D-alanine <=> Undecaprenyl-diphospho-N-acetylmuramoyl-(N-acetylglucosamine)-L-alanyl-D-glutamyl-meso-2,6-diaminopimeloyl-D-alanyl-D-alanine. Undecaprenyl-diphospho-N-acetylmuramoyl-L-alanyl-D-glutamyl-meso-2,6-diaminopimeloyl-D-alanyl-D-alanine + UDP-N-acetyl-alpha-D-glucosamine <=> Undecaprenyl-diphospho-N-acetylmuramoyl-(N-acetylglucosamine)-L-alanyl-D-glutamyl-meso-2,6-diaminopimeloyl-D-alanyl-D-alanine + UDP (R05032, EC 2.4.1.227). Catalysed by UDP-N-acetylglucosamine--N-acetylmuramyl-(pentapeptide) pyrophosphoryl-undecaprenol N-acetylglucosamine transferase: X875_3570.
UDP-glucose <=> D-Glucose 1-phosphate. UDP-glucose + H2O <=> UMP + D-Glucose 1-phosphate (R00287, EC 3.6.1.9). Catalysed by nucleoside triphosphate diphosphatase: X875_10670.
Sucrose <=> D-Glucose + D-Fructose. Sucrose + H2O <=> D-Fructose + D-Glucose (R00801, EC 3.2.1.26). Catalysed by beta-fructofuranosidase: X875_17940.
D-Glucuronolactone <=> D-Glucarate. D-Glucuronolactone + NAD+ + 2 H2O <=> D-Glucarate + NADH + H+ (R02957, EC 1.2.1.3). Catalysed by aldehyde dehydrogenase (NAD+): X875_3380.
3-Dehydro-L-gulonate <=> 3-Dehydro-L-gulonate 6-phosphate. 3-Dehydro-L-gulonate + ATP <=> 3-Dehydro-L-gulonate 6-phosphate + ADP (R07127, EC 2.7.1.53). Catalysed by L-xylulokinase: X875_20150.
L-Xylulose <=> L-Xylulose 5-phosphate. ATP + L-Xylulose <=> ADP + L-Xylulose 5-phosphate (R01901, EC 2.7.1.53). Catalysed by L-xylulokinase: X875_20150.
L-Xylulose <=> L-Xylulose 1-phosphate. ATP + L-Xylulose <=> ADP + L-Xylulose 1-phosphate (R01902, EC 2.7.1.5). Catalysed by rhamnulokinase: X875_190.
L-Xylulose 1-phosphate <=> Glycolaldehyde. L-Xylulose 1-phosphate <=> Glycerone phosphate + Glycolaldehyde (R01785, EC 4.1.2.19). Catalysed by rhamnulose-1-phosphate aldolase: X875_210.
L-Arabinose <=> L-Ribulose (R01761, EC 5.3.1.4). Catalysed by L-arabinose isomerase: X875_250.
O-Succinyl-L-homoserine <=> 2-Oxobutanoate. O-Succinyl-L-homoserine + H2O <=> 2-Oxobutanoate + Succinate + Ammonia (R00999, EC 2.5.1.48). Catalysed by cystathionine gamma-synthase: X875_10960.
O-Succinyl-L-homoserine <=> L-Homocysteine. O-Succinyl-L-homoserine + Hydrogen sulfide <=> L-Homocysteine + Succinate (R01288, EC 2.5.1.48). Catalysed by cystathionine gamma-synthase: X875_10960.
Indole-3-acetaldehyde <=> Indole-3-acetate. Indole-3-acetaldehyde + NAD+ + H2O <=> Indole-3-acetate + NADH + H+ (R02678, EC 1.2.1.3). Catalysed by aldehyde dehydrogenase (NAD+): X875_3380.
3-Hydroxyanthranilate <=> Cinnavalininate. 2 3-Hydroxyanthranilate + 4 Oxygen <=> Cinnavalininate + 2 Superoxide + 2 Hydrogen peroxide + 2 H+ (R02670, EC 1.11.1.6). Catalysed by catalase: X875_2370.
Nicotinate D-ribonucleotide <=> Deamino-NAD+. Deamino-NAD+ + H2O <=> AMP + Nicotinate D-ribonucleotide (R03004, EC 3.6.1.9). Catalysed by nucleoside triphosphate diphosphatase: X875_10670.
Nicotinate D-ribonucleotide <=> Nicotinate D-ribonucleoside. Nicotinate D-ribonucleotide + H2O <=> Nicotinate D-ribonucleoside + Orthophosphate (R03346, EC 3.1.3.5). Catalysed by 5'/3'-nucleotidase: X875_2930.
Nicotinate D-ribonucleoside <=> Nicotinate. Nicotinate D-ribonucleoside + Orthophosphate <=> Nicotinate + alpha-D-Ribose 1-phosphate + H+ (R02295, EC 2.4.2.1). Catalysed by purine-nucleoside phosphorylase: X875_5630.
NAD+ <=> NADP+. ATP + NAD+ <=> ADP + NADP+ (R00104, EC 2.7.1.23). Catalysed by NAD+ kinase: X875_4910.
dGDP <=> dGTP. dGTP + Pyruvate <=> dGDP + Phosphoenolpyruvate (R01858, EC 2.7.1.40). Catalysed by pyruvate kinase: X875_14870.
L-Alanine <=> D-Alanine (R00401, EC 5.1.1.1). Catalysed by alanine racemase: X875_5340.
Formate <=> CO2. Formate + NAD+ <=> H+ + CO2 + NADH (R00519, EC 1.17.1.9). Catalysed by formate dehydrogenase major subunit: X875_14410, X875_14420; formate dehydrogenase iron-sulfur subunit: X875_14430; formate dehydrogenase subunit gamma: X875_14440.
L-Arginine <=> D-Arginine (R00567, EC 5.1.1.10). Catalysed by amino-acid racemase: X875_3360.
Indole <=> L-Tryptophan. L-Serine + Indole <=> L-Tryptophan + H2O (R00674, EC 4.2.1.20). Catalysed by tryptophan synthase alpha chain: X875_9370; tryptophan synthase beta chain: X875_9360.
Pyridoxal phosphate <=> Pyridoxamine phosphate. Pyridoxamine phosphate + H2O + Oxygen <=> Pyridoxal phosphate + Ammonia + Hydrogen peroxide (R00277, EC 1.4.3.5). Catalysed by pyridoxamine 5'-phosphate oxidase: X875_330.
Pyridoxamine phosphate <=> Pyridoxamine. ATP + Pyridoxamine <=> ADP + Pyridoxamine phosphate (R02493, EC 2.7.1.35). Catalysed by pyridoxine kinase: X875_1330.
O-Phospho-L-serine <=> L-Cysteine. O-Phospho-L-serine + Hydrogen sulfide <=> L-Cysteine + Orthophosphate (R07274, EC 2.5.1.47). Catalysed by cysteine synthase: X875_5780.
Thymidine <=> dTMP. ATP + Thymidine <=> ADP + dTMP (R01567, EC 2.7.1.21). Catalysed by thymidine kinase: X875_11100.
dTTP <=> dTMP. dTTP + H2O <=> dTMP + Diphosphate (R11323, EC 3.6.1.9). Catalysed by nucleoside triphosphate diphosphatase: X875_10670.
dTMP <=> Thymine. dTMP + H2O <=> Thymine + 2-Deoxy-D-ribose 1-phosphate (R12956, EC 3.2.2.10). Catalysed by pyrimidine/purine-5'-nucleotide nucleosidase: X875_5280.
Thymidine <=> dTMP. dTMP + H2O <=> Thymidine + Orthophosphate (R01569, EC 3.1.3.5, 3.1.3.-). Catalysed by 5'/3'-nucleotidase: X875_2930; pyrimidine 5'-nucleotidase: X875_4100.
